765963.4 (emmamglass/Bacterial_Pathogens_GENRE_Database): Sulfur metabolism
Organism: Helicobacter pylori PeCan4
4 reactions and 2 genes.
The model file names no subsystems; reactions are grouped by the subsystem or pathway that their identifiers have in BiGG, VMH, KEGG or MetaCyc, so a group may be only a fragment of its pathway.
The model names genes by KEGG entries, such as capn:CBG49_08815. These are probably homologs, not this organism's own genes.

reaction | equation | compartment | EC | gene rule | PMID
3'-Phospho-5'-Adenylyl Sulfate 3'-Phosphohydrolase | H2O + 3-phosphoadenylylsulfate -> Phosphate + APS | cytosol | 3.1.3.7 | capn:CBG49_08815 | -
dimethyl sulfide:menaquinone oxidoreductase | Methyl sulfide + H2O + mql7 <-> DMSO + Menaquinol | cytosol | 1.8.5.3 | baci:B1NLA3E_19170 | -
rxn40040_c | 5 H2O + 8 Cytochrome c3+ + H2S2O3 <-> 2 Sulfate + 11 H+ + 8 Cytochrome c2+ | cytosol | - | - | -
Hydrogen-sulfide:ferredoxin oxidoreductase | 3 H2O + H2S + 6 Oxidizedferredoxin <-> 6 H+ + Sulfite + 6 Reducedferredoxin | cytosol | 1.8.7.1 | - | -